AGORA2 Escherichia coli DEC6A: N-glycan degradation
Organism: Escherichia coli DEC6A
5 reactions and 4 genes.

- CMP-N-acetyl-beta-neuraminate(2-) + alpha-N-acetylneuraminosyl-(2->3)-beta-D-galactosyl-(1->4)-beta-D-glucosylceramide(1-) <-> CMP + GD3 + H+ in the cytosol. CMP-N-acetylneuraminate:alpha-N-acetylneuraminyl-2,3-beta-D-galactoside alpha-2,8-N-acetylneuraminyltransferase, encoded by ECDEC6A_RS21845.
- alpha-N-Acetylneuraminyl-2,3-beta-D-galactosyl-R + CMP-N-acetyl-beta-neuraminate(2-) <-> alpha-N-Acetylneuraminyl-2,8-alpha-N-acetylneuraminyl-2,3-beta-D- galactosyl-R + CMP + H+ in the cytosol. CMP-N-acetylneuraminate:alpha-N-acetylneuraminyl-2,3-beta-D-galactoside alpha-2,8-N-acetylneuraminyltransferase, encoded by ECDEC6A_RS21845.
- N-acetylneuraminate + GT1b <-> GQ1 + H2O in the cytosol. Acylneuraminyl hydrolase, encoded by WP_000871482.1.
- N-acetylneuraminate + D-galactosyl-N-acylsphingosine + H+ <-> N-Acetylneuraminyl-Galactosylceramide + H2O in the cytosol. Acylneuraminyl hydrolase, encoded by WP_000871482.1.
- D-Galactosyl-1,4-beta-D-glucosyl-R + UDP-D-galactose(2-) <-> D-Galactosyl-1,3-beta-D-galactosyl-1,4-beta-D-glucosyl-R + H+ + UDP in the cytosol. UDP-alpha-D-galactose:D-galactosyl-(1->4)-beta-D-glucosyl-R 3-beta-galactosyltransferase, encoded by WP_000139654.1 or ECDEC6A_RS23595.